One subsystem of 1309.331 (emmamglass/Bacterial_Pathogens_GENRE_Database), a genome-scale metabolic model of Streptococcus mutans: 21 reactions and 22 genes.
The model file names no subsystems; reactions are grouped by the subsystem or pathway that their identifiers have in BiGG, VMH, KEGG or MetaCyc, so a group may be only a fragment of its pathway.
Gene identifiers with a prefix, such as smut:SMUGS5_02935, appear to be sequence matches in KEGG and can belong to other species.

reaction | equation | compartment | EC | gene rule | PMID
2-N-acetyl-L-ornithine:2-oxoglutarate 5-aminotransferase | N-Acetylornithine + 2-Oxoglutarate <=> 2-Acetamido-5-oxopentanoate + L-Glutamate | cytosol | 2.6.1.11 | smut:SMUGS5_02935 | -
ATP-L-glutamate 5-phosphotransferase | ATP + L-Glutamate <=> L-Glutamyl 5-phosphate + ADP | cytosol | 2.7.2.11 | smj:SMULJ23_1536 | -
Glutamate-5-Semialdehyde Dehydrogenase, Glyoxysome | NADPH + H+ + L-Glutamyl 5-phosphate => L-Glutamate5-semialdehyde + NADP + Phosphate | cytosol | 1.2.1.41 | smut:SMUGS5_01945 | -
L-erythro-4-Hydroxyglutamate:2-oxoglutarate aminotransferase | (2S,4R)-2-amino-4-hydroxypentanedioate + 2-Oxoglutarate <=> (2R)-2-hydroxy-4-oxopentanedioate + L-Glutamate | cytosol | 2.6.1.1, 2.6.1.23 | nbv:T478_0471 | -
2-N-acetyl-L-ornithine:L-glutamate N-acetyltransferase | L-Glutamate + N-Acetylornithine <=> Ornithine + N-Acetyl-L-glutamate | cytosol | 2.3.1.35 | smut:SMUGS5_02925 | -
L-Ornithine Ammonia-Lyase (Cyclizing; L-Proline-Forming) | Ornithine => L-Proline + NH3 | cytosol | 4.3.1.12 | car:cauri_1343 | -
1-pyrroline-5-carboxylate reductase | L-Proline + NADP <=> 1-Pyrroline-5-carboxylate + NADPH + 2 H+ | cytosol | 1.5.1.2 | fpla:A4U99_07255 or smu:SMU_1974 | -
1-pyrroline-5-carboxylate reductase | NAD + L-Proline <=> NADH + 2 H+ + 1-Pyrroline-5-carboxylate | cytosol | 1.5.1.2 | fpla:A4U99_07255 or smu:SMU_1974 | -
Proline Racemase | L-Proline => D-Proline | cytosol | 5.1.1.4 | hdi:HDIA_0807 | -
5-Aminopentanoate:lipoate oxidoreductase (cyclizing) | 5-Aminopentanoate + (R)-Lipoic acid <=> Dihydrolipoate + D-Proline | cytosol | 1.21.4.1 | smu:SMU_527 | -
Carbamoyl-phosphate:L-ornithine carbamoyltransferase | Ornithine + Carbamoylphosphate => Citrulline + Phosphate + H+ | cytosol | 2.1.3.3 | smut:SMUGS5_02475 | -
ARGINASE-RXN | H2O + L-Arginine <=> Ornithine + Urea | cytosol | 3.5.3.1 | - | -
ACETYLGLUTKIN-RXN | ATP + N-Acetyl-L-glutamate <=> ADP + n-acetylglutamyl-phosphate | cytosol | 2.7.2.8 | smu:SMU_665 | -
N-Acetyl-G-Glutamyl-Phosphate Reductase, Irreversible, Mitochondrial | n-acetylglutamyl-phosphate + NADPH + H+ <=> NADP + Phosphate + 2-Acetamido-5-oxopentanoate | cytosol | 1.2.1.38 | smu:SMU_663 | -
Amino-Acid N-Acetyltransferase | Acetyl-CoA + L-Glutamate => CoA + H+ + N-Acetyl-L-glutamate | cytosol | 2.3.1.1 | smut:SMUGS5_02925 or ccha:ELD05_03155 | -
4-Guanidinobutanamide amidohydrolase | 4-Guanidinobutanamide + H2O => 4-Guanidinobutanoate + NH3 | cytosol | 3.5.1.4 | fbt:D770_25305 or vei:Veis_0353 or smu:SMU_1218 or lagg:B0E33_10030 | -
HPROa | trans-4-Hydroxy-L-proline + NAD <=> 3-Hydroxy-L-1-pyrroline-5-carboxylate + NADH + 2 H+ | cytosol | 1.5.1.2 | fpla:A4U99_07255 or smu:SMU_1974 | -
L-hydroxyproline dehydrogenase (NADP) | NADP + trans-4-Hydroxy-L-proline <=> NADPH + 2 H+ + 3-Hydroxy-L-1-pyrroline-5-carboxylate | cytosol | 1.5.1.2 | fpla:A4U99_07255 or smu:SMU_1974 | -
Acetyl-Coa:Putrescine N-Acetyltransferase | Putrescine + Acetyl-CoA => N-Acetylputrescine + CoA + H+ | cytosol | 2.3.1.57 | hme:HFX_1972 or cle:Clole_3801 | -
Creatinine iminohydrolase | Creatinine + H2O + H+ <=> N-Methylhydantoin + NH3 | cytosol | 3.5.4.1, 3.5.4.21 | nma:NMA1129 | -
Urea-1-carboxylate amidohydrolase | Allophanate + H2O + 3 H+ => 2 CO2 + 2 NH3 | cytosol | 3.5.1.54 | ndp:E2C04_14660 | -

Genes: smut:SMUGS5_02935, fbt:D770_25305, vei:Veis_0353, smu:SMU_1218, lagg:B0E33_10030, fpla:A4U99_07255, smu:SMU_1974, smu:SMU_663, hme:HFX_1972, cle:Clole_3801, smj:SMULJ23_1536, nma:NMA1129, nbv:T478_0471, smut:SMUGS5_02925, ccha:ELD05_03155, hdi:HDIA_0807, car:cauri_1343, smut:SMUGS5_02475, smu:SMU_527, smut:SMUGS5_01945, ndp:E2C04_14660, smu:SMU_665

Subsystem: Arginine and proline metabolism